Fructose and mannose metabolism in Clostridiaceae nov ERR2221331
Subsystem of AGORA2 Clostridiaceae nov ERR2221331, a genome-scale metabolic model of Clostridiaceae nov ERR2221331, version 2.01. It holds 7 reactions and 7 genes.

1. D-Fructose 1-Phosphate D-Glyceraldehyde-3-Phosphate-Lyase (FBA2), EC 4.1.2.13
   D-Fructose 1-phosphate ⇌ Dihydroxyacetone phosphate + D-Glyceraldehyde  (cytosol)
   Genes: ERR2221331.contigs.RAST.CDS.295

2. Mannose-1-Phosphate Guanylyltransferase (GDP) (MAN1PT2), EC 2.7.7.22
   GDP + H+ + D-Mannose 1-phosphate → GDP-alpha-D-mannose(2-) + phosphate  (cytosol)
   Genes: ERR2221331.contigs.RAST.CDS.689

3. Alpha-galactosidase (EC 3.2.1.22) (MANA4)
   H2O + mannotriose (beta-1,4) ⇌ D-Galactose + Melibiose  (cytosol)
   Genes: ERR2221331.contigs.RAST.CDS.2928

4. Phosphomannomutase (PMANM), EC 5.4.2.8
   D-Mannose 1-phosphate ⇌ D-Mannose 6-phosphate  (cytosol)
   Genes: ERR2221331.contigs.RAST.CDS.691

5. Mannose-6-Phosphate Isomerase (MAN6PI), EC 5.3.1.8
   D-Mannose 6-phosphate ⇌ D-Fructose 6-phosphate  (cytosol)
   Genes: ERR2221331.contigs.RAST.CDS.1562

6. D-Sorbitol Dehydrogenase (D-Fructose Producing) (SBTD_D2), EC 1.1.1.14, 1.1.1.15
   NAD+ + D-glucitol → D-Fructose + H+ + NADH  (cytosol)
   Genes: ERR2221331.contigs.RAST.CDS.3348

7. Hexokinase (D-Fructose:ATP) (HEX7), EC 2.7.1.1, 2.7.1.4
   ATP + D-Fructose → ADP + D-Fructose 6-phosphate + H+  (cytosol)
   Genes: ERR2221331.contigs.RAST.CDS.4218

Genes: ERR2221331.contigs.RAST.CDS.295, ERR2221331.contigs.RAST.CDS.4218, ERR2221331.contigs.RAST.CDS.689, ERR2221331.contigs.RAST.CDS.1562, ERR2221331.contigs.RAST.CDS.2928, ERR2221331.contigs.RAST.CDS.691, ERR2221331.contigs.RAST.CDS.3348